Pathway: Quorum sensing - Geobacter sp. M18
KEGG pathway geb02024
Organism: Geobacter sp. M18 (Prokaryotes > Bacteria > Thermodesulfobacteriota > Geobacter)
The steps and any description are KEGG's general ones. This genome's genes are matched to them by orthology.
Class: Cellular Processes > Cellular community - prokaryotes

Quorum sensing (QS) is a regulatory system that allows bacteria to share information about cell density and adjust gene expression accordingly. All QS bacteria produce and release chemical signal molecules called autoinducers (AIs) that increase in concentration as a function of cell density. The most commonly studied AIs belong to one of the following three categories: acylated homoserine lactones, also referred to as AI-1, used by Gram-negative bacteria; peptide signals, used by Gram-positive bacteria; and AI-2, used by both Gram-negative and Gram-positive bacteria. QS can be divided into at least 4 steps: production of AIs by the bacterial cell; release of AIs, either actively or passively, into the surrounding environment; recognition of AIs by specific receptors; and leading to changes in gene regulation once they exceed a threshold concentration. The processes controlled by QS include virulence, competence, conjugation, antibiotic production, motility, sporulation, and biofilm formation.

[Genes]
  GM18_3516: RNA chaperone Hfq [K03666]
  GM18_2272: anthranilate synthase component I [K01657; EC 4.1.3.27]
  GM18_2267: glutamine amidotransferase of anthranilate synthase [K01658; EC 4.1.3.27]
  GM18_2261: phospho-2-dehydro-3-deoxyheptonate aldolase [K01626; EC 2.5.1.54]
  GM18_2590: phospho-2-dehydro-3-deoxyheptonate aldolase [K01626; EC 2.5.1.54]
  GM18_0099: two component transcriptional regulator, winged helix family [K07667]
  GM18_0364: Extracellular ligand-binding receptor [K01999]
  GM18_1738: Extracellular ligand-binding receptor [K01999]
  GM18_2056: Extracellular ligand-binding receptor [K01999]
  GM18_2057: Extracellular ligand-binding receptor [K01999]
  GM18_0363: inner-membrane translocator [K01997]
  GM18_1746: inner-membrane translocator [K01997]
  GM18_2058: inner-membrane translocator [K01997]
  GM18_0362: inner-membrane translocator [K01998]
  GM18_1747: inner-membrane translocator [K01998]
  GM18_2059: inner-membrane translocator [K01998]
  GM18_0361: ABC transporter related protein [K01995]
  GM18_1748: ABC transporter related protein [K01995]
  GM18_2060: ABC transporter related protein [K01995]
  GM18_0360: ABC transporter related protein [K01996]
  GM18_1749: ABC transporter related protein [K01996]
  GM18_2061: ABC transporter related protein [K01996]
  GM18_0593: Fibronectin type III domain protein [K20276]
  GM18_1106: A-macroglobulin complement component [K20276]
  GM18_0566: peptidase S8 and S53 subtilisin kexin sedolisin [K20276]
  GM18_4037: conserved repeat domain protein [K20276]
  GM18_1602: AMP-dependent synthetase and ligase [K01897; EC 6.2.1.3]
  GM18_2111: AMP-dependent synthetase and ligase [K01897; EC 6.2.1.3]
  GM18_2013: AMP-dependent synthetase and ligase [K01897; EC 6.2.1.3]
  GM18_1669: AMP-dependent synthetase and ligase [K01897; EC 6.2.1.3]
  GM18_0900: transcriptional regulator, Crp/Fnr family [K10914]
  GM18_1270: putative transcriptional regulator, Crp/Fnr family [K10914]
  GM18_3011: riboflavin biosynthesis protein RibD [K11752; EC 3.5.4.26, 1.1.1.193]
  GM18_4446: RND efflux system, outer membrane lipoprotein, NodT family [K18139]
  GM18_1800: RND efflux system, outer membrane lipoprotein, NodT family [K18139]
  GM18_2523: extracellular solute-binding protein family 5 [K02035]
  GM18_2522: binding-protein-dependent transport systems inner membrane component [K02033]
  GM18_2521: binding-protein-dependent transport systems inner membrane component [K02034]
  GM18_2297: oligopeptide/dipeptide ABC transporter, ATPase subunit [K02031]
  GM18_2298: oligopeptide/dipeptide ABC transporter, ATPase subunit [K02032]
  GM18_4521: membrane protein insertase, YidC/Oxa1 family [K03217]
  GM18_0819: preprotein translocase, SecE subunit [K03073]
  GM18_1890: preprotein translocase, SecG subunit [K03075]
  GM18_0852: preprotein translocase, SecY subunit [K03076]
  GM18_2292: preprotein translocase, YajC subunit [K03210]
  GM18_1361: preprotein translocase, SecA subunit [K03070; EC 7.4.2.8]
  GM18_0863: signal recognition particle-docking protein FtsY [K03110]
  GM18_0669: signal recognition particle protein [K03106; EC 3.6.5.4]

[Compounds on the reference map, across all species]
Oxygen; Orthophosphate; Sulfate; Succinate semialdehyde; 4-Aminobutanoate; L-Noradrenaline; L-Adrenaline; L-Fucose; N-Butyryl-L-homoserine lactone; N-(3-Oxooctanoyl)homoserine lactone; N-Heptanoylhomoserine lactone; N-(3-Hydroxy-7-cis-tetradecenoyl)homoserine lactone; 2-Heptyl-3-hydroxy-quinolone; AI-2; 3',5'-Cyclic diGMP; CAI-1; N-Acyl-L-homoserine lactone; cis-11-Methyl-2-dodecenoic acid; 2-Heptyl-4(1H)-quinolone; N-(4-Coumaroyl)-L-homoserine lactone; (4S)-4-Hydroxy-5-phosphooxypentane-2,3-dione; N-(3-Hydroxybutanoyl)-L-homoserine lactone; N-Hexanoyl-L-homoserine lactone; N-(3-Oxohexanoyl)-L-homoserine lactone; N-Octanoyl-L-homoserine lactone; N-3-Hydroxyoctanoyl-L-homoserine lactone; N-3-Oxo-dodecanoyl-L-homoserine lactone; cis-2-Dodecenoic acid; AIP-1; CSP; CSP; Blp; SHP2; SHP3; cCF10; iCF10; cAD1; iAD1; ComX pheromone; PhrA pentapeptide; PhrC pentapeptide; PhrE pentapeptide; PhrF pentapeptide; PhrG pentapeptide; PhrH pentapeptide; PhrK pentapeptide; NprX peptide; PapR peptide; AIP-2; AIP-3; AIP-4; AgrD peptide; AgrD1 peptide; GBAP; R-THMF

[Related pathways]
  Flagellar assembly
